Pathway: Terpenoid backbone biosynthesis - Alteromonas sp. B31-7
KEGG pathway altb00900
Organism: Alteromonas sp. B31-7 (Prokaryotes > Bacteria > other Gammaproteobacteria > Alteromonas)
The steps and any description are KEGG's general ones. This genome's genes are matched to them by orthology.
Only part of this genome's gene assignments is listed here.
Class: Metabolism > Metabolism of terpenoids and polyketides

C5 isoprenoid biosynthesis, non-mevalonate pathway (module M00096, partly present)
(1) D-Glyceraldehyde 3-phosphate + Pyruvate <=> 1-Deoxy-D-xylulose 5-phosphate. Pyruvate + D-Glyceraldehyde 3-phosphate <=> 1-Deoxy-D-xylulose 5-phosphate + CO2 (R05636, EC 2.2.1.7). Catalysed by 1-deoxy-D-xylulose-5-phosphate synthase: dxs (IUA53_06665).
(2) 1-Deoxy-D-xylulose 5-phosphate => 2-C-Methyl-D-erythritol 4-phosphate. Reaction R05688.
(3) 2-C-Methyl-D-erythritol 4-phosphate => 4-(Cytidine 5'-diphospho)-2-C-methyl-D-erythritol. Reaction R05633.
(4) 4-(Cytidine 5'-diphospho)-2-C-methyl-D-erythritol => 2-Phospho-4-(cytidine 5'-diphospho)-2-C-methyl-D-erythritol. 4-(Cytidine 5'-diphospho)-2-C-methyl-D-erythritol + ATP <=> 2-Phospho-4-(cytidine 5'-diphospho)-2-C-methyl-D-erythritol + ADP (R05634, EC 2.7.1.148). Catalysed by 4-diphosphocytidyl-2-C-methyl-D-erythritol kinase: ispE (IUA53_11830).
(5) 2-Phospho-4-(cytidine 5'-diphospho)-2-C-methyl-D-erythritol => 2-C-Methyl-D-erythritol 2,4-cyclodiphosphate. 2-Phospho-4-(cytidine 5'-diphospho)-2-C-methyl-D-erythritol <=> 2-C-Methyl-D-erythritol 2,4-cyclodiphosphate + CMP (R05637, EC 4.6.1.12). Catalysed by 2-C-methyl-D-erythritol 2,4-cyclodiphosphate synthase: ispF (IUA53_17190).
(6) 2-C-Methyl-D-erythritol 2,4-cyclodiphosphate => 1-Hydroxy-2-methyl-2-butenyl 4-diphosphate. 2-C-Methyl-D-erythritol 2,4-cyclodiphosphate + 2 Reduced ferredoxin <=> 1-Hydroxy-2-methyl-2-butenyl 4-diphosphate + H2O + 2 Oxidized ferredoxin (R08689, EC 1.17.7.1). Catalysed by (E)-4-hydroxy-3-methylbut-2-enyl-diphosphate synthase: ispG (IUA53_06245). Alternatively: 1-Hydroxy-2-methyl-2-butenyl 4-diphosphate + H2O + Oxidized flavodoxin <=> 2-C-Methyl-D-erythritol 2,4-cyclodiphosphate + Reduced flavodoxin (R10859, EC 1.17.7.3). Catalysed by (E)-4-hydroxy-3-methylbut-2-enyl-diphosphate synthase: ispG.
(7) 1-Hydroxy-2-methyl-2-butenyl 4-diphosphate => Isopentenyl diphosphate. 1-Hydroxy-2-methyl-2-butenyl 4-diphosphate + 2 Reduced ferredoxin + 2 H+ <=> Isopentenyl diphosphate + 2 Oxidized ferredoxin + H2O (R05884, EC 1.17.7.4). Catalysed by 4-hydroxy-3-methylbut-2-en-1-yl diphosphate reductase: ispH (IUA53_06435).
(8) Isopentenyl diphosphate <=> Dimethylallyl diphosphate. Reaction R01123.

C10-C20 isoprenoid biosynthesis, bacteria (module M00364, partly present)
(1) Dimethylallyl diphosphate + Isopentenyl diphosphate => Geranyl diphosphate. Dimethylallyl diphosphate + Isopentenyl diphosphate <=> Diphosphate + Geranyl diphosphate (R01658, EC 2.5.1.1). Catalysed by farnesyl diphosphate synthase: IUA53_06670.
(2) Geranyl diphosphate + Isopentenyl diphosphate => trans,trans-Farnesyl diphosphate. Geranyl diphosphate + Isopentenyl diphosphate <=> Diphosphate + trans,trans-Farnesyl diphosphate (R02003, EC 2.5.1.10). Catalysed by farnesyl diphosphate synthase: IUA53_06670.
(3) trans,trans-Farnesyl diphosphate + Isopentenyl diphosphate => Geranylgeranyl diphosphate. Reaction R02061.

Further reactions
* Acetyl-CoA <=> Acetoacetyl-CoA. 2 Acetyl-CoA <=> CoA + Acetoacetyl-CoA (R00238, EC 2.3.1.9). Catalysed by acetyl-CoA C-acetyltransferase: IUA53_11150.
* 1-Hydroxy-2-methyl-2-butenyl 4-diphosphate => Dimethylallyl diphosphate. Dimethylallyl diphosphate + 2 Oxidized ferredoxin + H2O <=> 1-Hydroxy-2-methyl-2-butenyl 4-diphosphate + 2 Reduced ferredoxin + 2 H+ (R08210, EC 1.17.7.4). Catalysed by 4-hydroxy-3-methylbut-2-en-1-yl diphosphate reductase: ispH.
* trans,trans-Farnesyl diphosphate => di-trans,poly-cis-Undecaprenyl diphosphate. trans,trans-Farnesyl diphosphate + 8 Isopentenyl diphosphate <=> di-trans,poly-cis-Undecaprenyl diphosphate + 8 Diphosphate (R06447, EC 2.5.1.31). Catalysed by undecaprenyl diphosphate synthase: uppS (IUA53_15280).
* trans,trans-Farnesyl diphosphate => all-trans-Octaprenyl diphosphate. trans,trans-Farnesyl diphosphate + 5 Isopentenyl diphosphate <=> all-trans-Octaprenyl diphosphate + 5 Diphosphate (R09248, EC 2.5.1.90). Catalysed by octaprenyl-diphosphate synthase: ispB (IUA53_17270).
